One subsystem of 451.12 (emmamglass/PATHGENN), a genome-scale metabolic model of Legionella micdadei: 77 reactions and 88 genes.
The model file names no subsystems; reactions are grouped by the subsystem or pathway that their identifiers have in BiGG, VMH, KEGG or MetaCyc, so a group may be only a fragment of its pathway.
The model names genes by KEGG entries, such as tmc:LMI_2668. These are probably homologs, not this organism's own genes.

reaction | equation | compartment | EC | gene rule | PMID
3.6.4.9-RXN | H2O + ATP -> ADP + Phosphate + H+ | cytosol | 3.6.1.15, 3.6.1.3, 3.6.1.5 | tmc:LMI_2668 or saf:SULAZ_1426 or gni:GNIT_0725 or gim:F1728_20910 or coh:EAV92_14570 or tmc:LMI_0799 or lre:Lreu_0431 or sua:Saut_2064 or lpa:lpa_01464 or saci:Sinac_7086 | -
XTP pyrophosphohydrolase | XTP + H2O -> PPi + 2 H+ + XMP | cytosol | 3.6.1.-, 3.6.1.19, 3.6.1.66 | tmc:LMI_0650 or cst:CLOST_0588 | -
IMP dehydrogenase | IMP + H2O + NAD <-> XMP + NADH + H+ | cytosol | 1.1.1.205 | tmc:LMI_0172 or mif:Metin_1180 or cspf:CSF_0382 or spoi:IMCC21906_01875 or tmc:LMI_1901 | -
Xanthosine 5'-Phosphate Phosphohydrolase | H2O + XMP -> Xanthosine + Phosphate | cytosol | 3.1.3.5 | mdv:C5Q96_06450 or pcay:FRD00_28655 or tmc:LMI_1356 or fpla:A4U99_16375 | -
Gmp Synthetase | ATP + NH3 + XMP -> PPi + AMP + 3 H+ + GMP | cytosol | 6.3.4.1, 6.3.5.2 | tmc:LMI_1900 | -
5'-AMP nucleotidase | H2O + GMP <-> Guanosine + Phosphate | cytosol | 3.1.3.5 | mdv:C5Q96_06450 or pcay:FRD00_28655 or tmc:LMI_1356 or fpla:A4U99_16375 | -
Guanylate Kinase | ATP + H+ + GMP <-> ADP + GDP | cytosol | 2.7.4.8 | tmc:LMI_2642 | -
GMP synthase | H2O + ATP + L-Glutamine + XMP -> PPi + AMP + L-Glutamate + 3 H+ + GMP | cytosol | 6.3.5.2 | tmc:LMI_1900 | -
GTP diphosphohydrolase (diphosphate-forming) | H2O + GTP -> GMP + PPi + 2 H+ | cytosol | 3.6.1.19, 3.6.1.8 | tmc:LMI_0650 or gni:GNIT_0725 or cst:CLOST_0588 | -
Adp-Ribose Pyrophosphatase | ADPribose + H2O -> AMP + 2 H+ + ribose-5-phosphate | cytosol | 3.6.1.-, 3.6.1.13, 3.6.1.21 | ols:Olsu_0031 or tmc:LMI_2688 or psez:HME7025_01529 or tmb:Thimo_3299 or tmc:LMI_0792 | -
5'-Nucleotidase | H2O + AMP -> Adenosine + Phosphate | cytosol | 3.1.3.5 | mdv:C5Q96_06450 or pcay:FRD00_28655 or tmc:LMI_1356 or fpla:A4U99_16375 | -
Adenosine Deaminase | H2O + H+ + Adenosine <-> NH3 + Inosine | cytosol | 3.5.4.4 | tmc:LMI_0834 or tmc:LMI_2762 or tmc:LMI_1956 | -
5'-AMP nucleotidase | H2O + IMP <-> Inosine + Phosphate | cytosol | 3.1.3.5, 3.1.3.99 | mdv:C5Q96_06450 or pcay:FRD00_28655 or tmc:LMI_1356 or fpla:A4U99_16375 | -
Purine Nucleoside Phosphorylase | Phosphate + Adenosine <-> Adenine + Ribose 1-phosphate | cytosol | 2.4.2.1 | olo:ADJ70_08330 | -
ADENPRIBOSYLTRAN-RXN | PRPP + Adenine -> PPi + AMP + H+ | cytosol | 2.4.2.7, 2.4.2.8 | tmc:LMI_1523 or syf:Synpcc7942_2454 | -
Deoxyadenosine:orthophosphate ribosyltransferase | Adenine + deoxyribose-1-phosphate -> Phosphate + Deoxyadenosine | cytosol | 2.4.2.1 | olo:ADJ70_08330 | -
Deoxyadenosine Aminohydrolase | H2O + H+ + Deoxyadenosine <-> Deoxyinosine + NH3 | cytosol | 3.5.4.4 | tmc:LMI_0834 or tmc:LMI_2762 or tmc:LMI_1956 | -
Inosine:Phosphate Alpha-D-Ribosyltransferase | HYXN + Ribose 1-phosphate -> Phosphate + Inosine | cytosol | 2.4.2.1, 2.4.2.15 | olo:ADJ70_08330 | -
Xanthosine:Orthophosphate Ribosyltransferase | XAN + Ribose 1-phosphate -> Phosphate + Xanthosine | cytosol | 2.4.2.-, 2.4.2.1 | olo:ADJ70_08330 or tmc:LMI_1795 | -
Purine Nucleoside Phosphorylase | Guanine + Ribose 1-phosphate -> Phosphate + Guanosine | cytosol | 2.4.2.1, 2.4.2.15 | olo:ADJ70_08330 | -
2'-Deoxyadenosine 5'-monophosphate phosphohydrolase | dAMP + H2O -> Deoxyadenosine + Phosphate | cytosol | 3.1.3.5 | mdv:C5Q96_06450 or pcay:FRD00_28655 or tmc:LMI_1356 or fpla:A4U99_16375 | -
ATP Pyrophosphatase | H2O + ATP -> PPi + AMP + 2 H+ | cytosol | 3.6.1.8 | gni:GNIT_0725 | -
Adenylate Cyclase, Nucleus | ATP -> cAMP + PPi + H+ | cytosol | 4.6.1.1 | ter:Tery_3412 or lfs:HFV01_24045 or oac:Oscil6304_5106 or tmc:LMI_0579 or lep:Lepto7376_4199 or sil:SPO3455 or cyc:PCC7424_5004 or bof:FQV39_14725 or arp:NIES39_E02730 or bof:FQV39_14950 or laj:A0128_13860 or dwd:DSCW_13720 or tmc:LMI_1999 or sulr:B649_05835 or rrs:RoseRS_2694 or tmc:LMI_2654 or tmc:LMI_0371 or arp:NIES39_D02660 | -
Adenosine 3',5'-Phosphate 5'-Nucleotidohydrolase, Nucleus | H2O + cAMP -> AMP + H+ | cytosol | 3.1.4.17, 3.1.4.53 | mrm:A7982_13090 or dvn:HQ394_11320 or tmc:LMI_1865 | -
Guanylate Cyclase, Nucleus | GTP -> cGMP + PPi + H+ | cytosol | 4.6.1.1, 4.6.1.2 | ter:Tery_3412 or lfs:HFV01_24045 or oac:Oscil6304_5106 or tmc:LMI_0579 or lep:Lepto7376_4199 or sil:SPO3455 or cyc:PCC7424_5004 or bof:FQV39_14725 or arp:NIES39_E02730 or bof:FQV39_14950 or laj:A0128_13860 or dwd:DSCW_13720 or tmc:LMI_1999 or sulr:B649_05835 or rrs:RoseRS_2694 or tmc:LMI_2654 or tmc:LMI_0371 or arp:NIES39_D02660 | -
Glutamine Ribosylpyrophosphate 5-Phosphate Amidotransferase | H2O + L-Glutamine + PRPP -> 5-Phosphoribosylamine + PPi + L-Glutamate + H+ | cytosol | 2.4.2.14 | tmc:LMI_0627 | -
Phosphoribosylglycinamide Synthetase | ATP + Glycine + 5-Phosphoribosylamine -> ADP + Phosphate + H+ + GAR | cytosol | 6.3.4.13 | tmc:LMI_0626 | -
Phosphoribosylglycinamide Formyltransferase | 10-Formyltetrahydrofolate + GAR <-> H+ + Tetrahydrofolate + N-Formyl-GAR | cytosol | 2.1.2.2 | tmc:LMI_0625 | -
10-Formyltetrahydrofolate:5'-phosphoribosyl-5-amino-4- | 10-Formyltetrahydrofolate + AICAR <-> FAICAR + Tetrahydrofolate | cytosol | 2.1.2.3 | tmc:LMI_0801 | -
IMP 1,2-hydrolase (decyclizing) | FAICAR -> H2O + IMP | cytosol | 2.1.2.3, 3.5.4.10 | tmc:LMI_0801 | -
ADENYLOSUCCINATE-SYNTHASE-RXN | GTP + L-Aspartate + IMP -> Phosphate + GDP + 2 H+ + Adenylosuccinate | cytosol | 6.3.4.4 | tmc:LMI_0832 | -
6-N-(1,2-dicarboxyethyl)AMP AMP-lyase | Adenylosuccinate <-> AMP + Fumarate | cytosol | 4.3.2.2 | tmc:LMI_2088 | -
6-N-(1,2-Dicarboxyethyl)Amp Amp-Lyase | SAICAR <-> Fumarate + AICAR | cytosol | 4.3.2.2 | tmc:LMI_2088 | -
Phosphoribosylformylglycinamidine Synthase | N-Formyl-GAR + H2O + ATP + L-Glutamine -> ADP + Phosphate + L-Glutamate + H+ + 5'-Phosphoribosylformylglycinamidine | cytosol | 6.3.5.3 | tnr:Thena_1233 or hco:LOKO_01542 | -
Phosphoribosylformylglycinamidine Cyclo-Ligase | 5'-Phosphoribosylformylglycinamidine + ATP <-> ADP + Phosphate + H+ + AIR | cytosol | 6.3.3.1 | kbs:EPA93_31380 or tmc:LMI_0630 | -
5-Amino-1-(5-Phospho-D-Ribosyl)Imidazole:Carbon-Dioxide Ligase (Adp-Forming) | AIR + ATP + H2CO3 -> 5-phosphoribosyl-5-carboxyaminoimidazole + ADP + Phosphate + 2 H+ | cytosol | 6.3.4.18 | tmc:LMI_2280 | -
Phosphoribosylaminoimidazole-Succinocarboxamide Synthetase | 5'-Phosphoribosyl-4-carboxy-5-aminoimidazole + ATP + L-Aspartate -> SAICAR + ADP + Phosphate + 2 H+ | cytosol | 6.3.2.6 | tmc:LMI_0628 | -
Atp:Damp Phosphotransferase | ATP + H+ + dAMP <-> dADP + ADP | cytosol | 2.7.4.11, 2.7.4.3 | tmc:LMI_1819 | -
Dadp Phosphotransferase | ATP + dADP <-> ADP + dATP | cytosol | 2.7.4.6 | tmc:LMI_1489 | -
dATP:pyruvate 2-O-phosphotransferase | Phosphoenolpyruvate + H+ + dADP <-> Pyruvate + dATP | cytosol | 2.7.1.40 | tmc:LMI_2987 | -
GTP:pyruvate 2-O-phosphotransferase | GDP + Phosphoenolpyruvate + H+ <-> Pyruvate + GTP | cytosol | 2.7.1.40 | tmc:LMI_2987 | -
dATP:pyruvate O2-phosphotransferase | Phosphoenolpyruvate + H+ + dGDP <-> Pyruvate + dGTP | cytosol | 2.7.1.40 | tmc:LMI_2987 | -
2'-Deoxyguanosine 5'-triphosphate diphosphohydrolase | dGTP + H2O -> dGMP + PPi + 2 H+ | cytosol | 3.6.1.-, 3.6.1.19 | tmc:LMI_0650 or cst:CLOST_0588 | -
2'-Deoxyguanosine 5'-monophosphate phosphohydrolase | H2O + dGMP -> Deoxyguanosine + Phosphate | cytosol | 3.1.3.5 | mdv:C5Q96_06450 or pcay:FRD00_28655 or tmc:LMI_1356 or fpla:A4U99_16375 | -
dGTP triphosphohydrolase | H2O + dGTP <-> Triphosphate + Deoxyguanosine + H+ | cytosol | 3.1.5.1 | tmc:LMI_2341 | -
Dgmp Phosphotransferase | ATP + H+ + dGMP <-> ADP + dGDP | cytosol | 2.7.4.12, 2.7.4.8 | tmc:LMI_2642 | -
Dgdp Phosphotransferase | ATP + dGDP <-> ADP + dGTP | cytosol | 2.7.4.6 | tmc:LMI_1489 | -
2'-Deoxyguanosine 5'-diphosphate:oxidized-thioredoxin | GDP + trdrd <-> H2O + dGDP + trdox | cytosol | 1.17.4.1 | tmc:LMI_1115 or tmc:LMI_1116 | -
2'-Deoxyadenosine 5'-diphosphate:oxidized-thioredoxin | ADP + trdrd <-> H2O + dADP + trdox | cytosol | 1.17.4.1 | tmc:LMI_1115 or tmc:LMI_1116 | -
Adenylokinase | ATP + AMP + H+ <-> 2 ADP | cytosol | 2.7.4.3 | tmc:LMI_1819 | -
Gtp Diphosphokinase | ATP + GTP <-> AMP + 2 H+ + Guanosine 5'-triphosphate,3'-diphosphate | cytosol | 2.7.6.5 | tmc:LMI_2639 or tmc:LMI_1559 | -
Guanosine-5'-Triphosphate,3'-Diphosphate Pyrophosphatase | Guanosine 5'-triphosphate,3'-diphosphate + H2O -> Guanosine 3',5'-bis(diphosphate) + Phosphate + H+ | cytosol | 3.6.1.11, 3.6.1.40 | tav:G4V39_10830 | -
Guanosine-3',5'-bis(diphosphate) 3'-pyrophosphohydrolase | H2O + Guanosine 3',5'-bis(diphosphate) -> GDP + PPi | cytosol | 3.1.7.2 | tmc:LMI_2639 | -
Sulfate Adenylyltransferase | APS + PPi -> ATP + Sulfate | cytosol | 2.7.7.4 | arac:E0W69_020030 or rpc:RPC_4017 or nio:NITINOP_1277 or gao:A2G06_08380 or acry:AC20117_02190 or brk:CWS35_01960 | -
Hypoxanthine Phosphoribosyltransferase | HYXN + PRPP -> PPi + H+ + IMP | cytosol | 2.4.2.8 | tmc:LMI_1523 | -
Diphosphate 5-Phospho-Alpha-D-Ribosyltransferase | PRPP + Guanine -> PPi + H+ + GMP | cytosol | 2.4.2.22, 2.4.2.7, 2.4.2.8 | tmc:LMI_1523 or syf:Synpcc7942_2454 | -
APS:ATP adenylyltransferase | ATP + APS -> AppppA + Sulfate + H+ | cytosol | 2.7.7.53 | mmal:CKJ54_13250 or pyn:PNA2_1521 | -
Bis(5'-Nucleosyl)-Tetraphosphatase (Symmetrical) | H2O + AppppA <-> 2 ADP | cytosol | 3.6.1.41 | tmc:LMI_3097 | -
ADP:ATP adenylyltransferase | ATP + ADP -> Phosphate + H+ + AppppA | cytosol | 2.7.7.53 | mmal:CKJ54_13250 or pyn:PNA2_1521 | -
Guanine Deaminase | H2O + H+ + Guanine -> NH3 + XAN | cytosol | 3.5.4.3 | lok:Loa_02624 | -
Xmp:Pyrophosphate Phosphoribosyltransferase | XAN + PRPP -> PPi + H+ + XMP | cytosol | 2.4.2.22, 2.4.2.8 | tmc:LMI_1523 | -
Deoxyguanosine:orthophosphate ribosyltransferase | Guanine + deoxyribose-1-phosphate -> Phosphate + Deoxyguanosine | cytosol | 2.4.2.1, 2.4.2.4 | olo:ADJ70_08330 | -
Deoxyinosine:orthophosphate ribosyltransferase | HYXN + deoxyribose-1-phosphate -> Phosphate + Deoxyinosine | cytosol | 2.4.2.1, 2.4.2.4 | olo:ADJ70_08330 | -
5-carboxyamino-1-(5-phospho-D-ribosyl)imidazole carboxymutase | 5'-Phosphoribosyl-4-carboxy-5-aminoimidazole -> H+ + 5-phosphoribosyl-5-carboxyaminoimidazole | cytosol | 5.4.99.18 | tmc:LMI_2281 | -
Adenylylsulfate Kinase | ATP + APS <-> 3-phosphoadenylylsulfate + ADP + H+ | cytosol | 2.7.1.25 | rpc:RPC_4017 or nio:NITINOP_1277 or brk:CWS35_01960 | -
ADP phosphohydrolase | H2O + ADP -> Phosphate + AMP + 2 H+ | cytosol | 3.6.1.5 | lpa:lpa_01464 | -
3.6.5.1-RXN | H2O + GTP -> Phosphate + GDP + H+ | cytosol | 3.6.1.15, 3.6.1.5, 3.6.5.1 | lpa:lpa_01464 | -
Nucleoside-Diphosphatase (Gdp), Golgi | H2O + GDP -> Phosphate + 2 H+ + GMP | cytosol | 3.6.1.42, 3.6.1.5, 3.6.1.6 | lpa:lpa_01464 | -
1-(5'-Phosphoribosyl)-5-Amino-4-Imidazolecarboxamide:Pyrophosphate Phosphoribosyltransferase | 5-Amino-4-imidazolecarboxyamide + PRPP -> AICAR + PPi + H+ | cytosol | 2.4.2.7 | syf:Synpcc7942_2454 | -
ATP:ADP phosphatransferase | -> | several | - | tmc:LMI_1489 | - Closed in the default model.
Gdp Phosphotransferase | ATP + GDP <-> ADP + GTP | cytosol | 2.7.4.6 | tmc:LMI_1489 | -
Atp:Didp Phosphotransferase | dIDP + ATP <-> dITP + ADP | cytosol | 2.7.4.6 | tmc:LMI_1489 | -
2'-Deoxyinosine-5'-triphosphate pyrophosphohydrolase | dITP + H2O -> dIMP + PPi + 2 H+ | cytosol | 3.6.1.-, 3.6.1.19 | tmc:LMI_0650 or cst:CLOST_0588 | -
Inosine 5'-triphosphate pyrophosphohydrolase | ITP + H2O -> PPi + 2 H+ + IMP | cytosol | 3.6.1.-, 3.6.1.19, 3.6.1.8 | tmc:LMI_0650 or gni:GNIT_0725 or cst:CLOST_0588 | -
Idp Phosphohydrolase | H2O + IDP -> Phosphate + 2 H+ + IMP | cytosol | 3.6.1.5, 3.6.1.6, 3.6.1.64 | lpa:lpa_01464 | -
Itp Phosphohydrolase | H2O + ITP -> Phosphate + H+ + IDP | cytosol | 3.6.1.-, 3.6.1.15, 3.6.1.5 | lpa:lpa_01464 | -
ATP:IDP phosphotransferase | ATP + IDP <-> ADP + ITP | cytosol | 2.7.4.6 | tmc:LMI_1489 | -

Subsystem: Purine metabolism